Organism: Sutterella parvirubra YIT 11816
Category: Metabolite Pathway / Metabolic
Propagated by homology from SMP0000925

Summary
The biosynthesis of folic acid begins as a product of purine nucleotides de novo biosynthesis pathway. Purine nucleotides are involved in a reaction with water through a GTP cyclohydrolase 1 protein complex, resulting in a hydrogen ion, formic acid and 7,8-dihydroneopterin 3-triphosphate. The latter compound is dephosphorylated through a dihydroneopterin triphosphate pyrophosphohydrolase resulting in the release of a pyrophosphate, hydrogen ion and 7,8-dihydroneopterin 3-phosphate. The latter product reacts with water spontaneously resulting in the release of a phosphate and a 7,8 -dihydroneopterin. 7,8 -dihydroneopterin reacts with a dihydroneopterin aldolase, releasing a glycoaldehyde and 6-hydroxymethyl-7,9-dihydropterin. Continuing, 6-hydroxymethyl-7,9-dihydropterin is phosphorylated with a ATP-driven 6-hydroxymethyl-7,8-dihydropterin pyrophosphokinase resulting in a (2-amino-4-hydroxy-7,8-dihydropteridin-6-yl)methyl diphosphate. Chorismate is metabolized by reacting with L-glutamine through a 4-amino-4-deoxychorismate synthase resulting in L-glutamic acid and 4-amino-4-deoxychorismate. The latter product is then catalyzed via an aminodeoxychorismate lyase resulting in pyruvic acid, hydrogen ion and p-aminobenzoic acid. (2-amino-4-hydroxy-7,8-dihydropteridin-6-yl)methyl diphosphate and p-aminobenzoic acid react with the help of a dihydropteroate synthase resulting in pyrophosphate and 7,8-dihydropteroic acid. This compound then reacts with L-glutamic acid through an ATP driven bifunctional folylpolyglutamate synthease / dihydrofolate synthease resulting in a 7,8-dihydrofolate monoglutamate. 7,8-dihydrofolate monoglutamate is then reduced via a NADPH mediated dihydrofolate reductase resulting in a tetrahydrofate which will continue and become a metabolite of the folate pathway

Pathway: Folate Biosynthesis (SMP0429343)